One subsystem of C_scindens_ATCC35704 (cumbof/muODE), a genome-scale metabolic model of an organism or community that the file does not name: 4 reactions and 5 genes.

reaction | equation | compartment | EC | gene rule | PMID
N6-(1,2-dicarboxyethyl)AMP AMP-lyase (fumarate-forming) | Adenylosuccinate <=> AMP + Fumarate | cytosol | 4.3.2.2 | CP036170_1_2719 | -
1-(5'-Phosphoribosyl)-5-amino-4-(N-succinocarboxamide)-imidazole AMP-lyase | SAICAR <=> H+ + Fumarate + AICAR | cytosol | 4.3.2.2 | CP036170_1_2719 | -
NCAIR synthetase and NCAIR mutase | ATP + H2CO3 + AIR => Phosphate + H+ + ADP + 5'-Phosphoribosyl-4-carboxy-5-aminoimidazole | cytosol | - | CP036170_1_2383 or CP036170_1_2563 or CP036170_1_378 | -
1-(5-Phosphoribosyl)-5-amino-4-carboxyimidazole:L-aspartate ligase (ADP-forming) | ATP + L-Aspartate + 5'-Phosphoribosyl-4-carboxy-5-aminoimidazole => Phosphate + H+ + ADP + SAICAR | cytosol | 6.3.2.6 | CP036170_1_2717 | -

Subsystem: inosine-5'-phosphate biosynthesis I